AAA027J17Balanced (celawson87/reverseEcology): Isobutyryl-CoA to Propionyl-CoA Module|Isoleucine degradation|Acetone Butanol Ethanol Synthesis|Acetyl-CoA fermentation to Butyrate|Valine degradation
Organism: an organism or community that the file does not name
3 reactions and 1 gene.

reaction | equation | compartment | EC | gene rule | PMID
Butanoyl-CoA:(acceptor) 2,3-oxidoreductase | NAD + Butyryl-CoA -> H+ + Crotonyl-CoA + NADH | cytoplasm | 1.3.1.44, 1.3.99.2 | kb|g.236159.CDS.418 | -
2-Methylpropanoyl-CoA:oxygen 2,3-oxidoreductase | O2 + 2 Isobutyryl-CoA -> 2 H2O + 2 Methacrylyl-CoA | cytoplasm | 1.3.99.2 | kb|g.236159.CDS.418 | -
(S)-2-methylbutanoyl-CoA:oxygen 2,3-oxidoreductase | O2 + 2 2-Methylbutyryl-CoA -> 2 H2O + 2 Tiglyl-CoA | cytoplasm | 1.3.99.2 | kb|g.236159.CDS.418 | -